S98_minglc_871_04-11-2021 (andreas-wagner-uzh/community-assembly-2022): Exchange and demand reactions
Organism: an organism or community that the file does not name
316 reactions.

Boundary reactions, extracellular space, leaves the system: g3ps; Glucuronate; kdo2-lipid iva; D-Lactate; progly; 3'-CMP; octanoate; Succinate; Pyruvate; Acetaldehyde; malttr; hacolipa; acolipa; glyc3p; ttdca; din; udpacgal; gtp; for; chol; 3amp; glcr; no; 3gmp; gal; idon-L; fald; 3ump; tyr-L; trp-L; D-Malate; acmum; tyrp; tre; adn; cit; csn; fuc-L; arab-L; pppn; ins; udpgal; g3pi; galctn-L; dca; tma; butso3; so2; ddca; cgly; LalaDgluMdapDala; manglyc; adocbl; malthx; ala-L; gly; gthrd; fecrm; xyl-D; fe3; maltpt; no3; so3; cys-D; melib; lipa_cold; skm; feenter; asn-L; cytd; xylu-L; fe3dhbzs; feoxam; udpg; oxam; ptrc; thm; dgmp; ac; peamn; duri; cpgn; 4hba; acac; cys-L; uacgam; gmp; glyc; 3hcinnm; gam6p; his-L; eca4colipa; h2o2; etoh; gua; ade; ump; 23cump; sulfac; rib-D; acgam; 12ppd-R; nac; xmp; 12ppd-S; cbl1; 3hpppn; colipa; 4-hydroxy-5-methyl-3(2H)-furanone; gam; cpgn-un; metsox-S-L; dump; ser-D; cu; 2,5-Diaminopentanoate; tmao; thrp; halipa; fruur; gln-L; glyb; no2; 23cgmp; pro-L; acnam; hdca; n2o; lys-L; akg; hxan; frulys; ile-L; uri; mso3; pacald; lipa; lac-L; man6p; 23dappa; 26dap-M; glyald; taur; 23ccmp; enlipa; pnto-R; dimp; fe3hox; dtmp; glyc2p.

Boundary reactions, extracellular space, leaves the system: gdp; psclys; 2ddglcn; dms; nmn; ppt; mnl; Sorbitol; 5dglcn; alltn; acser; 34dhpac; hxa; tym; tartr-L; inost; g3pg; 14glucan; alaala; but; cmp; ppa; enter; ser-L; f6p; galct-D; anhgm; xtsn; etha; aacald; asp-L; ura; dAMP; fe3dcit; 4abut; metsox-R-L; rmn; 15dap; xan; dopa; glyclt; 23camp; fru; ocdcea; ocdca; galur; pser-L; dcyt; thr-L; hdcea; malt; fe3hox-un; tcynt; gal1p; hom-L; met-D; indole; r5p; g1p; dha; thym; g3pc; sucr; ttdcea; dgsn; lyx-L; acgam1p; orot; galctn-D; cyan; met-L; ppal; cynt; thymd; dad-2; isetac; Fumarate; tsul; leu-L; ethso3; h2s; LalaDgluMdap; gal-bD; ascb-L; pheme; imp; val-L; gsn; ala-B; glu-L; arg-L; dmso; all-D; amp; minohp; urea; acmana; arbtn; arbtn; g3pe; h2; dcmp; fecrm-un; Glycerate; 5'-deoxyribose; acgal; feoxam-un; galt; maltttr; lcts; agm; ala-D; glcn; mmet; spmd; glcur1p; udpglcur; g6p; acgal1p; phe-L; man; mal-L; 4hoxpacd; 3-Hydroxypropanoate; C01013; 5-Methylthio-D-ribose; C03089; L-alanine-D-glutamate; L-alanine-L-glutamate; Arbutin; C06186; Aerobactin; Biotin; C00120; N,N'-diacetylchitobiose; C01674; Core oligosaccharide lipid A diphosphate; fe3hox-un; feoxam-un; L-Galactonate; C15930; Lipoate; C00725; Methanol; C00132; metsox_S__L_e; L-Methionine Sulfoxide; Pyridoxamine; C00534; Pyridoxal; C00250; Pyridoxine; C00314; Quinate; C00296; D-tartrate; C02107.

Boundary reactions, extracellular space, both ways: mg2; o2; cu2; so4; glc-D; pi; h2o; ca2; co2; mobd; Chloride; fe2; mn2; ni2; zn2; cobalt2; k; h; nh4; Chloride; C00698.

Boundary reactions, cytosol, leaves the system: aacald; 5'-deoxyribose; amob.